AGORA2 Salmonella enterica subsp enterica serovar Agona str 72 A 52: Fatty acid biosynthesis
Organism: Salmonella enterica subsp enterica serovar Agona str 72 A 52
3 reactions and 2 genes.

1. 3-Hydroxy-OPC4-CoA :NAD+ Oxidoreductase (HOPC4OR)
   3-Hydroxy-OPC4-CoA + NAD+ <=> 3-Oxo-OPC4-CoA + H+ + NADH  (cytosol)
   Genes: SA72_RS12290 or SA72_RS17920

2. 3-Hydroxy-OPC6-CoA:NAD+ Oxidoreductase (HOPC6OR)
   3-Hydroxy-OPC6-CoA + NAD+ <=> 3-Oxo-OPC6-CoA + H+ + NADH  (cytosol)
   Genes: SA72_RS12290 or SA72_RS17920

3. 3-Hydroxy-OPC8-CoA:NAD+ Oxidoreductase (HOPC8OR)
   3-Hydroxy-OPC8-CoA + NAD+ <=> 3-Oxo-OPC8-CoA + H+ + NADH  (cytosol)
   Genes: SA72_RS12290 or SA72_RS17920

Genes: SA72_RS12290, SA72_RS17920